One subsystem of Generic genome-scale metabolic model of Homo sapiens (QuantitativeBiology/ai-hackathon-humangem), a genome-scale metabolic model of Homo sapiens: 18 reactions and 15 genes.

1. 3-hydroxy-3-methylglutaryl-CoA synthase (acetoacetyl-CoA), EC 2.3.3.10
   acetoacetyl-CoA + acetyl-CoA + H2O => CoA + H+ + HMG-CoA  (mitochondria)
   Genes: HMGCS2
   Evidence: PMID 11479731, 11087424, 11108725, 1358203, 7893153
   Rhea 10188; KEGG R01978; MetaNetX MNXR145223

2. decaprenyl diphosphate synthase (farnesyl-PP), EC 2.5.1.91
   farnesyl-PP + 7 isopentenyl-pPP => all-trans-decaprenyl-diphosphate + 7 PPi  (cytosol)
   Genes: PDSS1 or PDSS2
   Rhea 27802; KEGG R09249

3. solanesyl-diphosphate:4-hydroxybenzoate nonaprenyltransferase, EC 2.5.1.39
   4-hydroxybenzoate + all-trans-decaprenyl-diphosphate => 3-decaprenyl-4-hydroxybenzoate + PPi  (mitochondria)
   Genes: COQ2

4. coenzyme Q6, monooxygenase (3-decaprenyl-4-hydroxybenzoate), EC 1.14.13.-
   3-decaprenyl-4-hydroxybenzoate + H+ + NADPH + O2 => 3,4-dihydroxy-5-all-trans-decaprenylbenzoate + H2O + NADP+  (mitochondria)
   Genes: COQ6
   MetaNetX MNXR94865

5. coenzyme Q3, methyltransferase (3,4-dihydroxy-5-all-trans-decaprenylbenzoate), EC 2.1.1.114
   3,4-dihydroxy-5-all-trans-decaprenylbenzoate + SAM => 3-methoxy-4-hydroxy-5-all-trans-decaprenylbenzoate + H+ + SAH  (mitochondria)
   Genes: COQ3
   Rhea 44492; MetaNetX MNXR190910

6. 3-methoxy-4-hydroxy-5-all-trans-decaprenylbenzoate decarboxylation, EC 4.1.1.-
   3-methoxy-4-hydroxy-5-all-trans-decaprenylbenzoate + H+ => 2-methoxy-6-(all-trans-decaprenyl)phenol + CO2  (mitochondria)
   Rhea 81275; MetaNetX MNXR97774

7. coenzyme Q6, monooxygenase (2-methoxy-6-(all-trans-decaprenyl)phenol), EC 1.14.13.-
   2-methoxy-6-(all-trans-decaprenyl)phenol + H+ + NADPH + O2 => 2-methoxy-6-all trans-decaprenyl-2-methoxy-1,4-benzoquinol + H2O + NADP+  (mitochondria)
   Genes: COQ6
   MetaNetX MNXR122726

8. coenzyme Q5, methyltransferase (2-methoxy-6-all trans...), EC 2.1.1.201
   2-methoxy-6-all trans-decaprenyl-2-methoxy-1,4-benzoquinol + SAM => 6-methoxy-3-methyl-2-all-trans-decaprenyl-1,4-benzoquinol + H+ + SAH  (mitochondria)
   Genes: COQ5
   Rhea 44764; MetaNetX MNXR189327

9. coenzyme Q7, hydroxylase, EC 1.14.-.-
   6-methoxy-3-methyl-2-all-trans-decaprenyl-1,4-benzoquinol + H+ + NADPH + O2 => 3-demethylubiquinol-10 + H2O + NADP+  (mitochondria)
   Genes: COQ7
   MetaNetX MNXR158840

10. coenzyme Q3, methyltransferase (3-demethylubiquinol-10), EC 2.1.1.64
   3-demethylubiquinol-10 + SAM => H+ + SAH + ubiquinol  (mitochondria)
   Genes: COQ3
   MetaNetX MNXR189329

11. S-(2E,6E)-farnesyl-L-cysteine oxidase, EC 1.8.3.5, 1.8.3.6
   farnesylcysteine + H2O + O2 => 2-trans,6-trans-farnesal + cysteine + H2O2  (cytosol)
   Genes: PCYOX1
   Rhea 30231; KEGG R09562; MetaNetX MNXR112981

12. [protein] to [protein]-L-cysteine conversion
   [protein] + cysteine => [protein]-L-cysteine + H2O  (cytosol)

13. farnesyl-diphosphate:protein-cysteine farnesyltransferase, EC 2.5.1.58
   [protein]-L-cysteine + farnesyl-PP => PPi + S-farnesyl-protein  (cytosol)
   Genes: FNTA and FNTB
   Rhea 13345; KEGG R09844

14. CAAX protease, EC 3.4.22.-
   H2O + S-farnesyl-protein => [protein C terminal]-S-farnesyl-L-cysteine + protein N terminal  (cytosol)
   Genes: ZMPSTE24
   KEGG R09845; MetaNetX MNXR113246

15. isoprenylcysteine carboxyl methyltransferase, EC 2.1.1.100
   [protein C terminal]-S-farnesyl-L-cysteine + SAM => [protein C terminal]-S-farnesyl-L-cysteine-methyl ester + SAH  (cytosol)
   Genes: ICMT
   Rhea 21672; KEGG R04496

16. [protein C terminal]-S-farnesyl-L-cysteine-methyl ester hydrolysis
   [protein C terminal]-S-farnesyl-L-cysteine-methyl ester + H2O => protein C terminal + S-[(2E,6E)-farnesyl]-L-cysteine methyl ester  (cytosol)
   KEGG R09847; MetaNetX MNXR113248

17. NADH:phylloquinone oxidoreductase, EC 1.6.5.2
   H+ + NADH + phylloquinone => NAD+ + phylloquinol  (cytosol)
   Genes: NQO1
   Rhea 74075; KEGG R03816; MetaNetX MNXR108448

18. MAR20098, EC 2.5.1.87
   farnesyl-PP + 5 isopentenyl-pPP => dehydrodolichol-diphosphate + 5 PPi  (endoplasmic reticulum)
   Genes: DHDDS
   Rhea 53008

Subsystem: Terpenoid backbone biosynthesis